One subsystem of Phenylobacterium-zucineum (paromita98/RECONSTRUCTION-OF-GENOME-SCALE-METABOLIC-MODEL), a genome-scale metabolic model of Phenylobacterium zucineum: 7 reactions and 4 genes.

1. L-Cysteine hydrogen-sulfide-lyase (deaminating; pyruvate-forming), EC 4.4.1.1, 4.2.1.15
   H2O + L-Cysteine => Pyruvate + H+ + NH3 + H2S  (cytosol)
   Genes: NC_011144_1_1662120_1661029 or NC_011144_1_1838926_1840059 or NC_011144_1_3358402_3359433 or NC_011144_1_67492_68616
   KEGG R00782; MetaNetX MNXR96994

2. L-Cystine L-Cysteine-lyase (deaminating), EC 4.4.1.1, 4.2.1.15
   H2O + L-Cystine <=> Pyruvate + NH3 + Thiocysteine  (cytosol)
   Genes: NC_011144_1_1662120_1661029 or NC_011144_1_1838926_1840059 or NC_011144_1_3358402_3359433 or NC_011144_1_67492_68616
   KEGG R02408; MetaNetX MNXR96943

3. Cystathionine L-homocysteine-lyase (deaminating), EC 4.4.1.13, 4.4.1.6, 4.4.1.8
   H2O + Cystathionine => Pyruvate + NH3 + Homocysteine  (cytosol)
   Genes: NC_011144_1_1662120_1661029 or NC_011144_1_1838926_1840059

4. Selenocystathionine L-homocysteine-lyase (deaminating), EC 4.4.1.13, 4.4.1.6, 4.4.1.8
   H2O + Selenocystathionine => Pyruvate + NH3 + Selenohomocysteine  (cytosol)
   Genes: NC_011144_1_1662120_1661029 or NC_011144_1_1838926_1840059
   KEGG R04941; MetaNetX MNXR104316

5. S-Alkyl-L-cysteine alkylthiol-lyase (deaminating), EC 4.4.1.13, 4.4.1.6, 4.4.1.8
   H+ + H2O + S-Alkyl-L-cysteine => Pyruvate + NH3 + Alkyl thiol  (cytosol)
   Genes: NC_011144_1_1662120_1661029 or NC_011144_1_1838926_1840059
   KEGG R02953; MetaNetX MNXR107849

6. RS-CH2-CH(NH3+)COO- thiol-lyase (deaminating), EC 4.4.1.13, 4.4.1.6, 4.4.1.8
   H+ + H2O + S-Aryl-L-cysteine => Pyruvate + NH3 + RSH  (cytosol)
   Genes: NC_011144_1_1662120_1661029 or NC_011144_1_1838926_1840059
   KEGG R03528; MetaNetX MNXR108231

7. L-cystathionine L-homocysteine-lyase (deaminating; pyruvate-forming), EC 4.4.1.13, 4.4.1.6, 4.4.1.8
   H2O + (2R)-2-azaniumyl-4-{[(2R)-2-azaniumyl-2-carboxylatoethyl]sulfanyl}butanoate => Pyruvate + NH3 + Homocysteine  (cytosol)
   Genes: NC_011144_1_1662120_1661029 or NC_011144_1_1838926_1840059

Genes: NC_011144_1_1662120_1661029, NC_011144_1_1838926_1840059, NC_011144_1_3358402_3359433, NC_011144_1_67492_68616

Subsystem: S-(6-hydroxy-4-methylhexan-4-yl)-L-cysteinylglycine degradation